One subsystem of KBase model GCF_000023465.1, a genome-scale metabolic model of Zunongwangia profunda SM-A87: 10 reactions and 11 genes.
The model file names no subsystems; reactions are grouped by the subsystem or pathway that their identifiers have in BiGG, VMH, KEGG or MetaCyc, so a group may be only a fragment of its pathway.

1. acetyl-CoA:L-serine O-acetyltransferase, EC 2.3.1.30
   Acetyl-CoA + L-Serine => CoA + O-Acetyl-L-serine  (cytosol)
   Genes: epsC

2. O3-acetyl-L-serine:hydrogen-sulfide 2-amino-2-carboxyethyltransferase, EC 2.5.1.47, 2.5.1.65
   H2S + O-Acetyl-L-serine => Acetate + L-Cysteine  (cytosol)
   Genes: cysM

3. L-Cysteine hydrogen-sulfide-lyase (deaminating; pyruvate-forming), EC 4.1.99.1, 4.4.1.1, 4.4.1.28
   H2O + L-Cysteine => NH3 + Pyruvate + H+ + H2S  (cytosol)
   Genes: ZPR_RS01635 and ZPR_RS07865

4. O4-succinyl-L-homoserine:hydrogen sulfide S-(3-amino-3-carboxypropyl)transferase, EC 2.5.1.-, 2.5.1.48
   H2S + O-Succinyl-L-homoserine => Succinate + Homocysteine  (cytosol)
   Genes: ZPR_RS17205 and ZPR_RS17200

5. 5-Methyltetrahydrofolate:L-homocysteine S-methyltransferase, EC 2.1.1.13
   Homocysteine + 5-Methyltetrahydrofolate <=> L-Methionine + Tetrahydrofolate  (cytosol)
   Genes: metH and ZPR_RS17160

6. ATP:L-methionine S-adenosyltransferase, EC 2.5.1.6
   H2O + ATP + L-Methionine => Phosphate + PPi + S-Adenosyl-L-methionine + H+  (cytosol)
   Genes: metK

7. L-methionine:oxidized-thioredoxin S-oxidoreductase, EC 1.8.4.13, 1.8.4.14
   H2O + L-Methionine + trdox <=> L-Methionine S-oxide + trdrd  (cytosol)
   Genes: msrA and msrA

8. O-acetyl-L-homoserine acetate-lyase (L-homocysteine forming)
   H2S2O3 + O-Acetyl-L-homoserine + trdrd => Acetate + H+ + Sulfite + Homocysteine + trdox  (cytosol)
   Genes: ZPR_RS17205 and ZPR_RS17200

9. S-Adenosyl-L-homocysteine hydrolase, EC 3.3.1.1
   H2O + S-Adenosyl-homocysteine <=> Homocysteine + Adenosine  (cytosol)
   Genes: ahcY

10. O-acetyl-L-homoserine:hydrogen sulfide S-(3-amino-3-carboxypropyl)transferase, EC 2.5.1.49, 4.2.99.10
   H2S + O-Acetyl-L-homoserine => Acetate + Homocysteine  (cytosol)
   Genes: ZPR_RS17205 and ZPR_RS17200

Genes: epsC, cysM, ZPR_RS17205, ZPR_RS17200, ZPR_RS01635, ZPR_RS07865, metK, msrA, metH, ZPR_RS17160, ahcY

Subsystem: Cysteine and methionine metabolism